One subsystem of Model Exported from COBRA Toolbox (emilpaulitz/PCM), a genome-scale metabolic model of an organism or community that the file does not name: 7 reactions and 4 genes.

- alpha-Ketoglutarate, 2-Oxoglutarate + Coenzyme A + Nicotinamide adenine dinucleotide => Nicotinamide adenine dinucleotide - reduced + H+, proton + Succinyl-CoA + CO2, carbon dioxide in the chloroplast. 2-oxoglutarate:NAD+ 2-oxidoreductase (CoA-succinylating);, encoded by ATJea_3G26120. Evidence and GPR from Uniprot or BRENDA
- Nicotinamide adenine dinucleotide - reduced + Oxaloacetate + H+, proton => Malate + Nicotinamide adenine dinucleotide in the chloroplast. (S)-malate:NAD+ oxidoreductase (reversible) (EC 1.1.1.37), encoded by ATJea_3G43270.
- Malate + Nicotinamide adenine dinucleotide => Nicotinamide adenine dinucleotide - reduced + Oxaloacetate + H+, proton in the chloroplast. (S)-malate:NAD+ oxidoreductase (EC 1.1.1.37), encoded by ATJea_3G43270.
- H2O, water + [FA0705] CoA 2:0 [Acetyl coenzyme A] + Oxaloacetate => H+, proton + Citrate + Coenzyme A in the chloroplast. acetyl-CoA:oxaloacetate C-acetyltransferase (thioester-hydrolysing) (EC 2.3.3.1, 2.3.3.3, 2.3.3.5, 2.3.3.16), no gene assigned.
- Citrate => H2O, water + cis-Aconitate in the chloroplast. citrate hydro-lyase (cis-aconitate-forming) (EC 4.2.1.3), encoded by ATJea_2G13650.
- H2O, water + cis-Aconitate => Citrate in the chloroplast. citrate hydro-lyase (cis-aconitate-forming) (reversible) (EC 4.2.1.3), encoded by ATJea_2G13650.
- alpha-Ketoglutarate, 2-Oxoglutarate + Coenzyme A + Nicotinamide adenine dinucleotide => Nicotinamide adenine dinucleotide - reduced + H+, proton + Succinyl-CoA + CO2, carbon dioxide in the chloroplast. 2-oxoglutarate:NAD+ 2-oxidoreductase (CoA-succinylating);, encoded by ATJea_4G23310. Evidence and GPR from Uniprot or BRENDA

Genes: ATJea_3G43270, ATJea_2G13650, ATJea_3G26120, ATJea_4G23310

Subsystem: MetaCyc:TCA cycle II (plants and fungi)